blankName (saracardoso/Metabolic_Models): Bile acid biosynthesis (part 1 of 2)
Organism: Homo sapiens
230 reactions and 97 genes.

reaction | equation | compartment | EC | gene rule | PMID
MAR01581 | cholesterol + H+ + NADPH + O2 -> 7alpha-hydroxycholesterol + H2O + NADP+ | endoplasmic reticulum | 1.14.13.17 | CYP7A1 | 1591235, 2106520, 7288293
MAR01584 | 7alpha-hydroxycholesterol + NAD+ -> 7alpha-hydroxycholest-4-en-3-one + H+ + NADH | endoplasmic reticulum | 1.1.1.181 | HSD3B7 | -
MAR01589 | 7alpha-hydroxycholest-4-en-3-one + H+ + NADPH + O2 -> 7alpha,12alpha-dihydroxycholest-4-en-3-one + H2O + NADP+ | endoplasmic reticulum | 1.14.13.95 | CYP8B1 | 1591235, 6806291 Closed in the default model.
MAR01590 | 7alpha-hydroxycholest-4-en-3-one + H+ + NADH + O2 -> 7alpha,12alpha-dihydroxycholest-4-en-3-one + H2O + NAD+ | endoplasmic reticulum | 1.14.13.95 | CYP8B1 | - Closed in the default model.
MAR02184: Cholest-5-Ene-3Beta, 7Alpha-Diol:NAD+ 3-Oxidoreductase Bile Acid Biosynthesis | 25-hydroxycholesterol + NADP+ <-> 7alpha-hydroxycholest-4-en-3-one + H+ + NADPH | endoplasmic reticulum | 1.1.1.181 | HSD3B7 | 12679481
MAR01585 | 7alpha-hydroxycholesterol + NADP+ -> 7alpha-hydroxycholest-4-en-3-one + H+ + NADPH | endoplasmic reticulum | 1.1.1.181 | HSD3B7 | 12679481
MAR01595 | 7alpha,12alpha-dihydroxycholest-4-en-3-one + H+ + NADPH -> 7alpha,12alpha-dihydroxy-5beta-cholestan-3-one + NADP+ | cytosol | 1.3.1.3, 1.3.99.6 | AKR1D1 | 7508385 Closed in the default model.
MAR01598 | 7alpha,12alpha-dihydroxy-5beta-cholestan-3-one + H+ + NADH -> 5beta-cholestan-3alpha,7alpha,12alpha-triol + NAD+ | cytosol | 1.1.1.50 | AKR1C4 | 1591235, 3459552 Closed in the default model.
MAR01604 | 5beta-cholestan-3alpha,7alpha,12alpha-triol + H+ + NADPH + O2 -> 5beta-cholestane-3alpha,7alpha,12alpha,26-tetrol + H2O + NADP+ | cytosol | 1.14.13.15 | CYP27A1 | 1591235, 271969, 4026854, 7077149
MAR01608 | 5beta-cholestane-3alpha,7alpha,12alpha,26-tetrol + NAD+ -> 3alpha,7alpha,12alpha-trihydroxy-5beta-cholestan-26-al + H+ + NADH | cytosol | 1.14.13.15 | CYP27A1 | 1591235, 6338006
MAR01611 | 3alpha,7alpha,12alpha-trihydroxy-5beta-cholestan-26-al + H2O + NAD+ -> 3alpha,7alpha,12alpha-trihydroxy-5beta-cholestanate + 2 H+ + NADH | cytosol | 1.14.13.15 | CYP27A1 | 1591235, 5723340, 5914340
MAR01627 | 3alpha,7alpha,12alpha-trihydroxy-5beta-cholestanate + ATP + CoA -> 25(R)THCA-CoA + AMP + PPi | cytosol | 6.2.1.7 | SLC27A5 or SLC27A2 | 10479480, 10749848, 11980911
MAR03210: RE2626C | H2O + NADP+ + 3alpha,7alpha,12alpha-trihydroxy-5beta-cholestan-27-al <-> 3alpha,7alpha,12alpha-trihydroxy-5beta-cholestanate + 2 H+ + NADPH | cytosol | - | - | 9210654, 9660774
MAR03815: Aldehyde Dehydrogenase (NAD+) | 3alpha,7alpha,12alpha-trihydroxy-5beta-cholestanate + 2 H+ + NADH -> H2O + NAD+ + 3alpha,7alpha,12alpha-trihydroxy-5beta-cholestan-27-al | cytosol | 1.2.1.3 | ALDH3A1 or ALDH9A1 | 1591235 Closed in the default model.
MAR03774: RE3252C | 5beta-cholestane-3alpha,7alpha,12alpha,27,27-pentaol <-> H2O + 3alpha,7alpha,12alpha-trihydroxy-5beta-cholestan-27-al | cytosol | - | - | 9210654, 9660774
MAR01803 | 3alpha,7alpha,12alpha-trihydroxy-5beta-cholestan-26-al + H+ + NADH <-> 5beta-cholestane-3alpha,7alpha,12alpha,27-tetraol + NAD+ | cytosol | 1.14.13.15 | CYP27A1 | 9660774
MAR01804 | 5beta-cholestane-3alpha,7alpha,12alpha,27-tetraol + H+ + NADPH + O2 -> 5beta-cholestane-3alpha,7alpha,12alpha,27,27-pentaol + H2O + NADP+ | cytosol | 1.14.13.- | CYP2E1 or CYP27A1 | 9210654, 9660774
MAR03766: RE3251C | 5beta-cholestane-3alpha,7alpha,12alpha,26-tetrol + H+ + NADPH + O2 -> 5beta-cholestane-3alpha,7alpha,12alpha,27,27-pentaol + H2O + NADP+ | cytosol | - | - | 9210654, 9660774 Closed in the default model.
MAR01599 | 7alpha,12alpha-dihydroxy-5beta-cholestan-3-one + H+ + NADPH -> 5beta-cholestan-3alpha,7alpha,12alpha-triol + NADP+ | cytosol | 1.1.1.50, 1.1.1.213 | AKR1C2 or AKR1C1 or AKR1C3 or AKR1C4 | 1591235, 3459552 Closed in the default model.
MAR01605 | 5beta-cholestan-3alpha,7alpha,12alpha-triol + H+ + NADPH + O2 -> 5beta-cholestane-3alpha,7alpha,12alpha,26-tetrol + H2O + NADP+ | mitochondria | 1.14.13.15 | CYP27A1 | 1708392, 2019602, 9660774
MAR01609 | 5beta-cholestane-3alpha,7alpha,12alpha,26-tetrol + NAD+ -> 3alpha,7alpha,12alpha-trihydroxy-5beta-cholestan-26-al + H+ + NADH | mitochondria | 1.14.13.15 | CYP27A1 | -
MAR01613 | 3alpha,7alpha,12alpha-trihydroxy-5beta-cholestan-26-al + NADH + O2 -> 3alpha,7alpha,12alpha-trihydroxy-5beta-cholestanate + H2O + NAD+ | mitochondria | 1.14.13.15 | CYP27A1 | -
MAR03214: RE2626M | 3alpha,7alpha,12alpha-trihydroxy-5beta-cholestan-27-al + H2O + NADP+ <-> 3alpha,7alpha,12alpha-trihydroxy-5beta-cholestanate + 2 H+ + NADPH | mitochondria | - | CYP27A1 | 9210654, 9660774
MAR03817: Aldehyde Dehydrogenase (NAD+) | 3alpha,7alpha,12alpha-trihydroxy-5beta-cholestanate + 2 H+ + NADH -> 3alpha,7alpha,12alpha-trihydroxy-5beta-cholestan-27-al + H2O + NAD+ | mitochondria | 1.2.1.3 | ALDH2 or ALDH1B1 or ALDH7A1 | 1591235
MAR01806 | 3alpha,7alpha,12alpha-trihydroxy-5beta-cholestan-27-al + H+ + NADH <-> 5beta-cholestane-3alpha,7alpha,12alpha,27-tetraol + NAD+ | mitochondria | 1.14.13.15 | CYP27A1 | 9660774
MAR01802 | 5beta-cholestan-3alpha,7alpha,12alpha-triol + H+ + NADPH + O2 <-> 5beta-cholestane-3alpha,7alpha,12alpha,27-tetraol + H2O + NADP+ | mitochondria | 1.14.13.- | CYP2E1 or CYP27A1 | 9660774, 9660774, 9210654
MAR01805 | 5beta-cholestane-3alpha,7alpha,12alpha,27-tetraol + H+ + NADPH + O2 -> 5beta-cholestane-3alpha,7alpha,12alpha,27,27-pentaol + H2O + NADP+ | mitochondria | 1.14.13.- | CYP2E1 or CYP27A1 | 9210654, 9660774 Closed in the default model.
MAR01807 | 3alpha,7alpha,12alpha-trihydroxy-5beta-cholestan-27-al + H2O <-> 5beta-cholestane-3alpha,7alpha,12alpha,27,27-pentaol | mitochondria | 1.14.13.15 | CYP27A1 | 9210654, 9660774
MAR03209: RE2625M | 5beta-cholestane-3alpha,7alpha,12alpha,26-tetrol + NAD+ <-> 3alpha,7alpha,12alpha-trihydroxy-5beta-cholestan-27-al + H+ + NADH | mitochondria | 1.14.13.67 | CYP27A1 | 9660774
MAR01614 | 3alpha,7alpha,12alpha-trihydroxy-5beta-cholestan-26-al + NADPH + O2 -> 3alpha,7alpha,12alpha-trihydroxy-5beta-cholestanate + H2O + NADP+ | mitochondria | 1.14.13.15 | CYP27A1 | 1708392, 9660774
MAR01610 | 5beta-cholestane-3alpha,7alpha,12alpha,26-tetrol + NADP+ -> 3alpha,7alpha,12alpha-trihydroxy-5beta-cholestan-26-al + H+ + NADPH | mitochondria | 1.14.13.15 | CYP27A1 | 1708392, 9660774
MAR03768: RE3251M | 5beta-cholestane-3alpha,7alpha,12alpha,26-tetrol + H+ + NADPH + O2 -> 5beta-cholestane-3alpha,7alpha,12alpha,27,27-pentaol + H2O + NADP+ | mitochondria | - | CYP27A1 | 9210654, 9660774
MAR01624 | 3alpha,7alpha,12alpha-trihydroxy-5beta-cholestanate + ATP + CoA -> 25(R)THCA-CoA + AMP + PPi | endoplasmic reticulum | 6.2.1.7 | SLC27A5 or SLC27A2 | 10198260, 3183523, 8301225
MAR01625 | 3alpha,7alpha,12alpha-trihydroxy-5beta-cholestanate + ATP + CoA -> 25(R)THCA-CoA + AMP + PPi | peroxisome | 6.2.1.7 | SLC27A5 or SLC27A2 | -
MAR01632 | 25(R)THCA-CoA -> 25(S)THCA-CoA | peroxisome | 5.1.99.4 | AMACR | 11864182, 11060344, 10709654, 11060344, 11060344
MAR01638 | 25(S)THCA-CoA + FADH2 + O2 -> 3alpha,7alpha,12alpha-trihydroxy-5beta-cholest-24-enoyl-CoA + FAD + 2 H2O | peroxisome | 1.3.3.6, 1.17.99.- | ACOX3 or ACOX1 | -
MAR01642 | 3alpha,7alpha,12alpha-trihydroxy-5beta-cholest-24-enoyl-CoA + H2O -> (24R,25R)3alpha,7alpha,12alpha,24-tetrahydroxy-5beta-cholestanoyl-CoA | peroxisome | 4.2.1.107 | ACAA1 and EHHADH and HSD17B4 | 8902629
MAR01646 | (24R,25R)3alpha,7alpha,12alpha,24-tetrahydroxy-5beta-cholestanoyl-CoA + NAD+ -> 3alpha,7alpha,12alpha-trihydroxy-5beta-24-oxocholestanoyl-CoA + H+ + NADH | peroxisome | 1.1.1.35, 1.1.1.211 | ACAA1 and EHHADH and HSD17B4 | 11330072
MAR01652 | 3alpha,7alpha,12alpha-trihydroxy-5beta-24-oxocholestanoyl-CoA + CoA -> choloyl-CoA + propanoyl-CoA | peroxisome | 2.3.1.176, 2.3.1.16 | ACAA1 or SCP2 or MYO5B | 1121274, 11356164, 6378901
MAR01663 | choloyl-CoA + H2O -> cholate + CoA + H+ | peroxisome | 3.1.2.27 | ACOT8 | 11454857, 10944470, 10817395, 11673457
MAR01667 | choloyl-CoA + taurine -> CoA + taurocholate | peroxisome | 2.3.1.65 | BAAT | 10884298, 12239217, 12543708, 15026425, 3741411, 6884990 Closed in the default model.
MAR00083: Bile Acid Coenzyme A: Amino Acid N-Acyltransferase | choloyl-CoA + glycine -> CoA + glycocholate | peroxisome | 2.3.1.65 | BAAT | - Closed in the default model.
MAR01458: Hydroxysteroid (17-Beta) Dehydrogenase 4 | 3alpha,7alpha,12alpha-trihydroxy-5beta-cholest-24-enoyl-CoA + H+ + NADPH + O2 -> 3alpha,7alpha,12alpha-trihydroxy-5beta-24-oxocholestanoyl-CoA + H2O + NADP+ | peroxisome | 3.10.1.1 | HSD17B4 | -
MAR01639 | 25(S)THCA-CoA + O2 -> 3alpha,7alpha,12alpha-trihydroxy-5beta-cholest-24-enoyl-CoA + H2O2 | peroxisome | 1.3.3.6, 1.17.99.- | ACOX3 or ACOX1 | 11356170, 8943006
MAR01635 | 25(R)THCA-CoA -> 25(S)THCA-CoA | mitochondria | 5.1.99.4 | AMACR | 11864182, 11060344, 10709654, 11060344, 11060344
MAR01637 | 25(S)THCA-CoA + O2 -> 3alpha,7alpha,12alpha-trihydroxy-5beta-cholest-24-enoyl-CoA + H2O2 | mitochondria | 1.3.3.6, 1.17.99.- | ACOX3 or ACOX1 | 10709654
MAR01653 | 3alpha,7alpha,12alpha-trihydroxy-5beta-24-oxocholestanoyl-CoA + CoA -> choloyl-CoA + propanoyl-CoA | mitochondria | 2.3.1.176, 2.3.1.16 | ACAA1 or SCP2 or MYO5B | 1121274, 11356164, 6378901
MAR01662 | choloyl-CoA + H2O -> cholate + CoA + H+ | mitochondria | 3.1.2.27 | ACOT8 | 11454857, 10944470, 10817395, 11673457
MAR03799 | H2O + propanoyl-CoA -> CoA + H+ + propanoate | mitochondria | 3.1.2.2 | ACOT7 or ACOT2 or BAAT or ACOT4 or ACOT1 or ACOT6 | 11013297, 11013297 Closed in the default model.
MAR01659 | ATP [cytosol] + choloyl-CoA [cytosol] + H2O [cytosol] -> ADP [cytosol] + choloyl-CoA [peroxisome] + H+ [cytosol] + Pi [cytosol] | several | - | IDH3G or PDZD4 or ABCD1 or SLC6A8 or PNCK or DUSP9 or SSR4 or SRPK3 or BCAP31 or PLXNB3 or L1CAM | 18619829 Closed in the default model.
MAR01660 | choloyl-CoA + H2O -> cholate + CoA + H+ | cytosol | 3.1.2.27 | ACOT8 | 10884298
MAR01830 | cholate + H2O + NADP+ -> 3alpha,12alpha-dihydroxy-5beta-cholanate + H+ + NADPH + O2 | cytosol | 1.14.13.17 | CYP7A1 | 12393855, 11344576
MAR01832 | 3alpha,12alpha-dihydroxy-5beta-cholanate + ATP + CoA <-> AMP + deoxycholoyl-CoA + PPi | cytosol | 6.2.1.7 | SLC27A5 or SLC27A2 | 6639941
MAR01835 | CoA + H+ + taurodeoxycholate <-> deoxycholoyl-CoA + taurine | cytosol | 2.3.1.65 | BAAT | 11980911, 11980911, 10884298
MAR10069 | deoxycholoyl-CoA + glycine -> CoA + glycodeoxycholate | cytosol | - | - | -
MAR01834 | 3alpha,12alpha-dihydroxy-5beta-cholanate + glycine + H+ <-> glycodeoxycholate + H2O | cytosol | 3.5.1.24 | - | -
MAR12242: Glycodeoxycholic acid sulfotransferase | glycodeoxycholate + PAPS -> H+ + PAP + Glycodeoxycholic acid 3-sulfate | cytosol | 2.8.2.14 | SULT2A1 | 16949895, 19131563, 25210150 Closed in the default model.
MAR01843 | PAPS + taurolithocholate <-> H+ + PAP + sulfotaurolithocholate | cytosol | 2.8.2.14 | SULT2A1 | -
MAR01668 | choloyl-CoA + taurine -> CoA + taurocholate | cytosol | 2.3.1.65 | BAAT | 10884298, 12239217, 12543708, 15026425, 3741411, 6884990
MAR12286: Taurocholic acid sulfotransferase | PAPS + taurocholate -> H+ + PAP + Taurocholic acid 3-sulfate | cytosol | 2.8.2.14 | SULT2A1 | 16949895, 19131563, 25210150 Closed in the default model.
MAR01723 | chenodeoxycholoyl-CoA + taurine -> CoA + taurochenodeoxycholate | cytosol | 2.3.1.65 | BAAT | 12810727, 6884990 Closed in the default model.
MAR12289: Taurochenodeoxycholic acid 6alpha-hydroxylase | NADPH + O2 + taurochenodeoxycholate -> H2O + NADP+ + Taurohyocholic acid; N-(3alpha,6alpha,7alpha-Trihydroxy-5beta-cholan-24-oyl)taurine | cytosol | 1.14.13.97 | CYP3A4 | 10216279, 17263554 Closed in the default model.
MAR12290: Taurochenodeoxycholic acid sulfotransferase | PAPS + taurochenodeoxycholate -> H+ + PAP + Taurochenodeoxycholic acid 3-sulfate | cytosol | 2.8.2.14 | SULT2A1 | 16949895, 19131563, 25210150 Closed in the default model.
MAR01841 | AMP + H+ + PPi + taurolithocholate <-> ATP + lithocholate + taurine | cytosol | 6.2.1.-, 2.3.1.65 | BAAT | 11980911, 11980911
MAR01838 | 2 H+ + lithocholate + NADPH + O2 -> H2O + hyodeoxycholate + NADP+ | cytosol | 1.14.13.97 | CYP3A4 | - Closed in the default model.
MAR12254: UDP-Glucuronosyltransferase (UGT) cytosolic (hyodeoxycholic acid) | hyodeoxycholate + UDP-glucuronate -> H+ + UDP + Hyodeoxycholic acid-24glucuronide, HDCA-24G | cytosol | 2.4.1.17 | UGT2A3 or UGT2A1 or UGT1A3 | 10529008, 8244999, 21995321, 23756265 Closed in the default model.
MAR12258: UDP-Glucuronosyltransferase (UGT) cytosolic (hyodeoxycholic acid) | hyodeoxycholate + UDP-glucuronate -> H+ + UDP + Hyodeoxycholic acid-6glucuronide, HDCA-6G | cytosol | 2.4.1.17 | UGT2A3 or UGT2B4 or UGT2B7 or UGT2A1 | 10529008, 8244999, 23756265 Closed in the default model.
MAR10121 | ATP + CoA + hyodeoxycholate -> AMP + H+ + PPi + hyodeoxycholoyl-CoA | cytosol | 6.2.1.7 | - | - Closed in the default model.
MAR10122 | H2O + hyodeoxycholoyl-CoA -> CoA + hyodeoxycholate | cytosol | - | - | - Closed in the default model.
MAR10123 | taurine + hyodeoxycholoyl-CoA -> CoA + H+ + tauro-hyodeoxycholic acid | cytosol | - | - | - Closed in the default model.
MAR10124 | glycine + hyodeoxycholoyl-CoA -> CoA + H+ + glycohyodeoxycholic acid | cytosol | - | - | - Closed in the default model.
MAR01839 | H+ + lithocholate + NADPH + O2 -> 3alpha,12alpha-dihydroxy-5beta-cholanate + H2O + NADP+ | cytosol | 1.14.13.95 | CYP8B1 | 11980911 Closed in the default model.
MAR12154: 3-dehydro-deoxycholic acid formation | 3alpha,12alpha-dihydroxy-5beta-cholanate + H+ + NADPH + O2 -> 2 H2O + NADP+ + 3-dehydro-Deoxycholate | cytosol | 1.14.13.97 | CYP3A4 | 15708356, 17263554 Closed in the default model.
MAR12187: UDP-Glucuronosyltransferase (UGT) cytosolic (deoxycholic acid) | 3alpha,12alpha-dihydroxy-5beta-cholanate + UDP-glucuronate -> UDP + Deoxycholic acid-24glucuronide, CDA-24G | cytosol | 2.4.1.17 | UGT2B7 or UGT2A1 | 23756265, 21995321 Closed in the default model.
MAR12191: UDP-Glucuronosyltransferase (UGT) cytosolic (deoxycholic acid) | 3alpha,12alpha-dihydroxy-5beta-cholanate + UDP-glucuronate -> UDP + Deoxycholic acid-3glucuronide, CDA-3G | cytosol | 2.4.1.17 | UGT2B7 or UGT2A1 | 23756265, 21995321 Closed in the default model.
MAR12197: Deoxycholic acid sulfotransferase | 3alpha,12alpha-dihydroxy-5beta-cholanate + PAPS -> H+ + PAP + Deoxycholic acid 3-sulfate | cytosol | 2.8.2.14 | SULT2A1 | 16949895, 19131563, 25210150 Closed in the default model.
MAR12158: 3-dehydro-lithocholic acid formation | H+ + lithocholate + NADPH + O2 -> 2 H2O + NADP+ + 3-dehydro-Lithocholate | cytosol | 1.14.13.97 | CYP3A4 | 15708356, 17263554 Closed in the default model.
MAR12272: UDP-Glucuronosyltransferase (UGT) cytosolic (lithocholic acid) | lithocholate + UDP-glucuronate -> UDP + Lithocholic acid-24glucuronide, CDCA-24G | cytosol | 2.4.1.17 | UGT2A3 or UGT2B7 or UGT2A1 or UGT1A3 | 17058234, 23756265, 25210150 Closed in the default model.
MAR12276: UDP-Glucuronosyltransferase (UGT) cytosolic (lithocholic acid) | lithocholate + UDP-glucuronate -> UDP + Lithocholic acid-3glucuronide, CDCA-3G | cytosol | 2.4.1.17 | UGT2A3 or UGT2B7 or UGT2A1 | 17058234, 23756265, 25210150, 16749861, 10529008, 21995321 Closed in the default model.
MAR12282: Lithocholic acid sulfotransferase | lithocholate + PAPS -> H+ + PAP + Lithocholic acid 3-sulfate | cytosol | 2.8.2.14 | SULT2A1 | 16949895, 19131563, 25210150 Closed in the default model.
MAR10445: Formation of Tauroursodeoxycholate | taurine + Ursodeoxycholyl Coenzyme A -> CoA + tauroursodeoxycholate | cytosol | - | BAAT | 11344576, 6631218
MAR10451: Transport of Bile Acid, Tauroursodeoxycholate, Active Transport | ATP [cytosol] + H2O [cytosol] + tauroursodeoxycholate [cytosol] -> ADP [cytosol] + H+ [cytosol] + Pi [cytosol] + tauroursodeoxycholate [extracellular] | several | - | ABCB11 or ABCC3 or ABCC11 | 19498215 Closed in the default model.
MAR12299: Tauroursodeoxycholic acid sulfotransferase | PAPS + tauroursodeoxycholate -> H+ + PAP + Tauroursodeoxycholic acid 3-sulfate | cytosol | 2.8.2.14 | SULT2A1 | 16949895, 19131563, 25210150 Closed in the default model.
MAR10099 | taurine + omega-muricholoyl-CoA -> CoA + H+ + tauro-omega-muricholic acid | cytosol | - | - | 12810727, 6884990 Closed in the default model.
MAR10107 | taurine + hyocholoyl-CoA -> CoA + H+ + taurohyocholic acid | cytosol | - | - | 12810727, 6884990 Closed in the default model.
MAR10113 | taurine + dehydrocholoyl-CoA -> CoA + H+ + taurodehydrocholic acid | cytosol | - | - | 12810727, 6884990 Closed in the default model.
MAR10130 | taurine + ursodeoxycholoyl-CoA -> CoA + tauroursodeoxycholate | cytosol | - | - | - Closed in the default model.
MAR12145: 3-dehydrocholic acid formation | cholate + H+ + NADPH + O2 -> 2 H2O + NADP+ + 3-Dehydrocholic acid; 3oxo-7alpha,12alpha-Dihydroxy-5beta-cholan-24-oic acid | cytosol | 1.14.13.97 | CYP3A4 | 15708356, 17263554 Closed in the default model.
MAR12167: UDP-Glucuronosyltransferase (UGT) cytosolic (cholic acid) | cholate + UDP-glucuronate -> UDP + Cholic acid-24glucuronide, CA-24G | cytosol | 2.4.1.17 | UGT2A1 | 10529008, 8244999, 21995321, 23756265 Closed in the default model.
MAR12173: Cholic acid sulfotransferase | cholate + PAPS -> H+ + PAP + Cholic acid 3-sulfate | cytosol | 2.8.2.14 | SULT2A1 | 16949895, 19131563, 25210150 Closed in the default model.
MAR01673 | 7alpha-hydroxycholest-4-en-3-one + H+ + NADPH -> 7alpha-hydroxy-5beta-cholestan-3-one + NADP+ | cytosol | 1.3.1.3, 1.3.99.6 | AKR1D1 | 7508385
MAR01676 | 7alpha-hydroxy-5beta-cholestan-3-one + H+ + NADPH -> 5beta-cholestane-3alpha,7alpha-diol + NADP+ | cytosol | 1.1.1.213, 1.1.1.50 | AKR1C2 or AKR1C1 or AKR1C3 or AKR1C4 | 1554355, 1591235, 3459552 Closed in the default model.
MAR01681 | 5beta-cholestane-3alpha,7alpha-diol + H+ + NADPH + O2 -> 5beta-cholestane-3alpha,7alpha,26-triol + H2O + NADP+ | cytosol | 1.14.13.15 | CYP27A1 | 1708392, 2019602, 9660774
MAR02935: RE1826C | 5beta-cholestane-3alpha,7alpha-diol + H+ + NADPH + O2 -> H2O + NADP+ + 5beta-cholestane-3alpha,7alpha,27-triol | cytosol | 1.1.1.1 | - | 11454857 Closed in the default model.
MAR02883: RE1804C | NAD+ + 5beta-cholestane-3alpha,7alpha,27-triol -> 3alpha,7alpha-dihydroxy-5beta-cholestan-26-al + H+ + NADH | cytosol | 1.5.3.11 | - | 9660774 Closed in the default model.
MAR01684 | 3alpha,7alpha-dihydroxy-5beta-cholestan-26-al + H+ + NADH -> 5beta-cholestane-3alpha,7alpha,26-triol + NAD+ | cytosol | 1.1.1.1 | ADHFE1 or ADH6 or ADH1A or ADH7 or ADH1B or ADH5 or ADH4 or ADH1C | 5487878, 6338006, 6379302 Closed in the default model.
MAR01692 | 3alpha,7alpha-dihydroxy-5beta-cholestan-26-al + H2O + NAD+ <-> 3alpha,7alpha-dihydroxy-5beta-cholestanate + 2 H+ + NADH | cytosol | 1.2.1.3 | ALDH3A2 or ALDH2 or ALDH1B1 or ALDH9A1 or ALDH7A1 | 11182138, 8155713, 9538213
MAR01697 | 3alpha,7alpha-dihydroxy-5beta-cholestanate + ATP + CoA -> 25(R)DHCA-CoA + AMP + PPi | cytosol | 6.2.1.28, 6.2.1.7 | SLC27A5 or SLC27A2 | 10479480, 10749848, 11980911
MAR02941: Propionyl Coenzyme A C2-Trimethyltridecanoyltransferase | 25(R)DHCA-CoA + CoA + O2 -> chenodeoxycholoyl-CoA + H2O + propanoyl-CoA | cytosol | 2.3.1.154 | - | 10706581
MAR01718 | chenodeoxycholoyl-CoA + H2O -> chenodiol + CoA + H+ | cytosol | 3.1.2.2 | ACOT7 or ACOT2 or BAAT or ACOT4 or ACOT1 or ACOT6 | 11673457, 11454857, 10944470, 10817395 Closed in the default model.
MAR01726 | AMP + chenodeoxycholoyl-CoA + PPi <-> ATP + chenodiol + CoA | cytosol | 6.2.1.7 | SLC27A5 or SLC27A2 | 10749848, 10884298, 15026425, 438652, 6173037
MAR01729 | chenodiol + PAPS -> H+ + PAP + sulfochenodeoxycholate | cytosol | 2.8.2.14 | SULT2A1 | - Closed in the default model.
MAR01730 | H2O + sulfochenodeoxycholate -> chenodiol + H+ + sulfate | cytosol | 3.1.6.2 | STS | 1606923, 10049998
MAR01722 | chenodeoxycholoyl-CoA + glycine -> CoA + glycochenodeoxycholate | cytosol | 2.3.1.65 | BAAT | 12810727, 6884990 Closed in the default model.
MAR12239: Glycochenodeoxycholic acid sulfotransferase | glycochenodeoxycholate + PAPS -> H+ + PAP + Glycochenodeoxycholic acid 3-sulfate | cytosol | 2.8.2.14 | SULT2A1 | 16949895, 19131563, 25210150 Closed in the default model.
MAR02889: RE1807C | 3alpha,7alpha-dihydroxy-5beta-cholestan-26-al + H2O + NADP+ <-> 3alpha,7alpha-dihydroxy-5beta-cholestanate + 2 H+ + NADPH | cytosol | 5.3.3.8 | - | 9660774
MAR01678 | 7alpha-hydroxy-5beta-cholestan-3-one + H+ + NADH -> 5beta-cholestane-3alpha,7alpha-diol + NAD+ | cytosol | 1.1.1.50 | AKR1C4 | 1554355, 1591235, 3459552
MAR01682 | 5beta-cholestane-3alpha,7alpha-diol + H+ + NADPH + O2 -> 5beta-cholestane-3alpha,7alpha,26-triol + H2O + NADP+ | mitochondria | 1.14.13.15 | CYP27A1 | 1708392, 2019602, 9660774
MAR01685 | 5beta-cholestane-3alpha,7alpha,26-triol + NADP+ -> 3alpha,7alpha-dihydroxy-5beta-cholestan-26-al + H+ + NADPH | mitochondria | 1.14.13.15 | CYP27A1 | 1708392, 9660774
MAR01693 | 3alpha,7alpha-dihydroxy-5beta-cholestan-26-al + NADPH + O2 -> 3alpha,7alpha-dihydroxy-5beta-cholestanate + H2O + NADP+ | mitochondria | 1.14.13.15 | CYP27A1 | 1708392, 9660774
MAR02891: RE1807M | 3alpha,7alpha-dihydroxy-5beta-cholestan-26-al + H2O + NADP+ <-> 3alpha,7alpha-dihydroxy-5beta-cholestanate + 2 H+ + NADPH | mitochondria | 1.14.13.67 | CYP27A1 | 9660774
MAR02885: RE1804M | 5beta-cholestane-3alpha,7alpha,26-triol + NAD+ <-> 3alpha,7alpha-dihydroxy-5beta-cholestan-26-al + H+ + NADH | mitochondria | 1.5.3.11 | CYP27A1 | 9660774
MAR01567: 5-Beta-Cytochrome P450, Family 27, Subfamily A, Polypeptide 1 | 5beta-cholestane-3alpha,7alpha,26-triol + H+ + NADPH + O2 -> 3alpha,7alpha-dihydroxy-5beta-cholestan-26-al + 2 H2O + NADP+ | mitochondria | 1.14.13.15 | CYP27A1 | -
MAR01687 | 5beta-cholestane-3alpha,7alpha-diol + H+ + NADPH + O2 -> 5beta-cholestane-3alpha,7alpha,27-triol + H2O + NADP+ | mitochondria | 1.14.15.15 | CYP27A1 | 11454857